iAF1260b (SBRG/bigg_models_data): Transport, Outer Membrane Porin (part 1 of 2)
Organism: Escherichia coli str. K-12 substr. MG1655
248 reactions and 7 genes.
The model file names no subsystems; reactions are grouped by the subsystem or pathway that their identifiers have in BiGG, VMH, KEGG or MetaCyc, so a group may be only a fragment of its pathway.

- (R)-Propane-1,2-diol [extraorganism] <-> (R)-Propane-1,2-diol [periplasm]. (R)-Propane-1,2-diol transport via diffusion (extracellular to periplasm), encoded by ompC or phoE or ompN or ompF.
- (S)-Propane-1,2-diol [extraorganism] <-> (S)-Propane-1,2-diol [periplasm]. (S)-Propane-1,2-diol transport via diffusion (extracellular to periplasm), encoded by ompC or phoE or ompN or ompF.
- 2',3'-Cyclic AMP [extraorganism] <-> 2',3'-Cyclic AMP [periplasm]. _23cAMP transport via diffusion (extracellular to periplasm), encoded by ompC or phoE or ompN or ompF.
- 2',3'-Cyclic CMP [extraorganism] <-> 2',3'-Cyclic CMP [periplasm]. _23cCMP transport via diffusion (extracellular to periplasm), encoded by ompC or phoE or ompN or ompF.
- 2',3'-Cyclic GMP [extraorganism] <-> 2',3'-Cyclic GMP [periplasm]. _23cGMP transport via diffusion (extracellular to periplasm), encoded by ompC or phoE or ompN or ompF.
- 2',3'-Cyclic UMP [extraorganism] <-> 2',3'-Cyclic UMP [periplasm]. _23cUMP transport via diffusion (extracellular to periplasm), encoded by ompC or phoE or ompN or ompF.
- 2,3-diaminopropionate [extraorganism] <-> 2,3-diaminopropionate [periplasm]. _2,3-diaminopropionate transport via diffusion, encoded by ompC or phoE or ompN or ompF.
- meso-2,6-Diaminoheptanedioate [extraorganism] <-> meso-2,6-Diaminoheptanedioate [periplasm]. meso-2,6-Diaminoheptanedioate transport via diffusion (extracellular to periplasm), encoded by ompN or ompC or ompF or phoE.
- 3,4-Dihydroxyphenylacetaldehyde [extraorganism] <-> 3,4-Dihydroxyphenylacetaldehyde [periplasm]. dihydroxyphenylacetaldehyde transport via diffusion (extracellular to periplasm), encoded by ompC or phoE or ompN or ompF.
- 3'-AMP [extraorganism] <-> 3'-AMP [periplasm]. _3AMP transport via diffusion (extracellular to periplasm), encoded by ompC or phoE or ompN or ompF.
- 3'-cmp [extraorganism] <-> 3'-cmp [periplasm]. _3CMP transport via diffusion (extracellular to periplasm), encoded by ompC or phoE or ompN or ompF.
- 3'-GMP [extraorganism] <-> 3'-GMP [periplasm]. _3GMP transport via diffusion (extracellular to periplasm), encoded by phoE or ompN or ompF or ompC.
- L-alanine-D-glutamate-meso-2,6-diaminoheptanedioate [extraorganism] <-> L-alanine-D-glutamate-meso-2,6-diaminoheptanedioate [periplasm]. LalaDgluMdap (tripeptide) transport via diffusion (extracellular to periplasm), encoded by ompC or phoE or ompN or ompF.
- 3'-UMP [extraorganism] <-> 3'-UMP [periplasm]. _3UMP transport via diffusion (extracellular to periplasm), encoded by ompC or phoE or ompN or ompF.
- 4-Hydroxyphenylacetaldehyde [extraorganism] <-> 4-Hydroxyphenylacetaldehyde [periplasm]. _4-hydroxyphenylacetaldehyde transport via diffusion (extracellular to periplasm), encoded by ompC or phoE or ompN or ompF.
- L-alanine-D-glutamate-meso-2,6-diaminoheptanedioate-D-alanine [extraorganism] <-> L-alanine-D-glutamate-meso-2,6-diaminoheptanedioate-D-alanine [periplasm]. LalaDgluMdapDala (pentapeptide) transport via diffusion (extracellular to periplasm), encoded by ompC or phoE or ompN or ompF.
- 5-Dehydro-D-gluconate [extraorganism] <-> 5-Dehydro-D-gluconate [periplasm]. _5-Dehydro-D-gluconate transport via diffusion (extracellular to periplasm), encoded by phoE or ompF or ompN or ompC.
- 4-Aminobutanoate [extraorganism] <-> 4-Aminobutanoate [periplasm]. _4-aminobutyrate transport via diffusion (extracellular to periplasm), encoded by ompC or phoE or ompN or ompF.
- Acetoacetate [extraorganism] <-> Acetoacetate [periplasm]. acetoacetate transport via diffusion (extracellular to periplasm), encoded by ompC or phoE or ompN or ompF.
- Acetaldehyde [extraorganism] <-> Acetaldehyde [periplasm]. acetaldehyde transport via diffusion (extracellular to periplasm), encoded by ompC or phoE or ompN or ompF.
- N-Acetyl-D-galactosamine 1-phosphate [extraorganism] <-> N-Acetyl-D-galactosamine 1-phosphate [periplasm]. N-acetyl-D-galactosamine 1-phosphate transport via diffusion (extracellular to periplasm), encoded by ompC or phoE or ompN or ompF.
- N-Acetyl-D-galactosamine [extraorganism] <-> N-Acetyl-D-galactosamine [periplasm]. N-acetyl-D-galactosamine transport via diffusion (extracellular to periplasm), encoded by ompC or phoE or ompN or ompF.
- N-Acetyl-D-glucosamine 1-phosphate [extraorganism] <-> N-Acetyl-D-glucosamine 1-phosphate [periplasm]. N-acetyl-D-glucosamine 1-phosphate transport via diffusion (extracellular to periplasm), encoded by ompC or phoE or ompN or ompF.
- N-Acetyl-D-glucosamine [extraorganism] <-> N-Acetyl-D-glucosamine [periplasm]. N-Acetyl-D-glucosamine transport via diffusion (extracellular to periplasm), encoded by ompC or phoE or ompN or ompF.
- N-Acetyl-D-mannosamine [extraorganism] <-> N-Acetyl-D-mannosamine [periplasm]. N-acetyl-D-mannosamine transport via diffusion (extracellular to periplasm), encoded by ompC or phoE or ompN or ompF.
- N-Acetylmuramate [extraorganism] -> N-Acetylmuramate [periplasm]. N-acetylmuramate transport via diffusion (extracellular to periplasm), encoded by ompC or phoE or ompN or ompF.
- O-Acetyl-L-serine [extraorganism] <-> O-Acetyl-L-serine [periplasm]. O-Acetyl-L-serine transport via diffusion (extracellular to periplasm), encoded by ompC or phoE or ompN or ompF.
- Acetate [extraorganism] <-> Acetate [periplasm]. Acetate transport via diffusion (extracellular to periplasm), encoded by ompC or phoE or ompN or ompF.
- Adenine [extraorganism] <-> Adenine [periplasm]. adenine transport via diffusion (extracellular to periplasm), encoded by ompC or phoE or ompN or ompF.
- Agmatine [extraorganism] <-> Agmatine [periplasm]. agmatine transport via diffusion (extracellular to periplasm), encoded by ompC or phoE or ompN or ompF.
- 2-Oxoglutarate [extraorganism] <-> 2-Oxoglutarate [periplasm]. alpha-ketoglutarate transport via diffusion (extracellular to periplasm), encoded by ompC or phoE or ompN or ompF.
- D-Alanyl-D-alanine [extraorganism] <-> D-Alanyl-D-alanine [periplasm]. D-alanyl-D-alanine (DalaDala) transport via diffusion (extracellular to periplasm), encoded by ompC or phoE or ompN or ompF.
- L-Alanine [extraorganism] <-> L-Alanine [periplasm]. L-alanine transport via diffusion (extracellular to periplasm), encoded by ompC or phoE or ompN or ompF.
- Allantoin [extraorganism] <-> Allantoin [periplasm]. allantoin transport via diffusion (extracellular to periplasm), encoded by ompC or phoE or ompN or ompF.
- D-Allose [extraorganism] <-> D-Allose [periplasm]. Allose transport via diffusion (extracellular to periplasm), encoded by ompC or phoE or ompN or ompF.
- AMP [extraorganism] <-> AMP [periplasm]. AMP transport via diffusion (extracellular to periplasm), encoded by ompC or phoE or ompN or ompF.
- N-Acetyl-D-glucosamine(anhydrous)N-Acetylmuramic acid [extraorganism] <-> N-Acetyl-D-glucosamine(anhydrous)N-Acetylmuramic acid [periplasm]. GlcNAc-anhMurNAc transport via diffusion (extracellular to periplasm), encoded by ompC or phoE or ompN or ompF.
- L-Arabinose [extraorganism] <-> L-Arabinose [periplasm]. L-arabinose transport via diffusion (extracellular to periplasm), encoded by ompC or phoE or ompN or ompF.
- L-Arginine [extraorganism] <-> L-Arginine [periplasm]. L-arginine transport via diffusion (extracellular to periplasm), encoded by ompC or phoE or ompN or ompF.
- L-Ascorbate [extraorganism] <-> L-Ascorbate [periplasm]. L-ascorbate transport via diffusion (extracellular to periplasm), encoded by ompC or phoE or ompN or ompF.
- L-Asparagine [extraorganism] <-> L-Asparagine [periplasm]. L-asparagine transport via diffusion (extracellular to periplasm), encoded by ompC or phoE or ompN or ompF.
- arsenite [extraorganism] <-> arsenite [periplasm]. arsenite transport via diffusion (extracellular to periplasm), encoded by ompC or phoE or ompN or ompF.
- L-Aspartate [extraorganism] <-> L-Aspartate [periplasm]. L-aspartate transport via diffusion (extracellular to periplasm), encoded by ompC or phoE or ompN or ompF.
- beta-Alanine [extraorganism] <-> beta-Alanine [periplasm]. beta-alanine transport via diffusion (extracellular to periplasm), encoded by ompC or phoE or ompN or ompF.
- butanesulfonate [extraorganism] <-> butanesulfonate [periplasm]. butanesulfonate transport via diffusion (extracellular to periplasm), encoded by ompC or phoE or ompN or ompF.
- Butyrate (n-C4:0) [extraorganism] <-> Butyrate (n-C4:0) [periplasm]. Butyrate transport via diffusion (extracellular to periplasm), encoded by ompC or phoE or ompN or ompF.
- Calcium [extraorganism] <-> Calcium [periplasm]. calcium (Ca+2) transport via diffusion (extracellular to periplasm) (EC 3.6.3.8), encoded by ompC or phoE or ompN or ompF.
- Cadmium [extraorganism] <-> Cadmium [periplasm]. cadmium (Cd+2) transport via diffusion (extracellular to periplasm), encoded by ompC or phoE or ompN or ompF.
- Cys-Gly [extraorganism] <-> Cys-Gly [periplasm]. L-Cysteinylglycine transport via diffusion (extracellular to periplasm), encoded by ompC or phoE or ompN or ompF.
- Choline [extraorganism] <-> Choline [periplasm]. choline transport via diffusion (extracellular to periplasm), encoded by ompC or phoE or ompN or ompF.
- Citrate [extraorganism] <-> Citrate [periplasm]. citrate transport via diffusion (extracellular to periplasm), encoded by ompC or phoE or ompN or ompF.
- Chloride [extraorganism] <-> Chloride [periplasm]. chloride (Cl-1) transport via diffusion (extracellular to periplasm), encoded by ompC or phoE or ompN or ompF.
- CMP [extraorganism] <-> CMP [periplasm]. CMP transport via diffusion (extracellular to periplasm), encoded by ompC or phoE or ompN or ompF.
- CO2 [extraorganism] <-> CO2 [periplasm]. CO2 transport via diffusion (extracellular to periplasm), encoded by ompC or phoE or ompN or ompF.
- Co2+ [extraorganism] <-> Co2+ [periplasm]. cobalt (Co+2) transport via diffusion (extracellular to periplasm), encoded by ompC or phoE or ompN or ompF.
- L-Carnitine [extraorganism] <-> L-Carnitine [periplasm]. L-carnitine transport via diffusion (extracellular to periplasm), encoded by ompC or phoE or ompN or ompF.
- Cytosine [extraorganism] <-> Cytosine [periplasm]. cytosine transport via diffusion (extracellular to periplasm), encoded by phoE or ompF or ompC or ompN.
- Cu2+ [extraorganism] <-> Cu2+ [periplasm]. copper (Cu+2) transport via diffusion (extracellular to periplasm), encoded by ompN or phoE or ompC or ompF.
- Cu+ [extraorganism] <-> Cu+ [periplasm]. copper (Cu+1) transport via diffusion (extracellular to periplasm), encoded by ompC or phoE or ompN or ompF.
- Hydrogen cyanide [extraorganism] <-> Hydrogen cyanide [periplasm]. Cyanide transport via diffusion (extracellular to periplasm), encoded by ompC or phoE or ompN or ompF.
- Cyanate [extraorganism] <-> Cyanate [periplasm]. Cyanate transport via diffusion (extracellular to periplasm), encoded by ompC or phoE or ompN or ompF.
- D-Cysteine [extraorganism] <-> D-Cysteine [periplasm]. D-cysteine transport via diffusion (extracellular to periplasm), encoded by ompC or phoE or ompN or ompF.
- L-Cysteine [extraorganism] <-> L-Cysteine [periplasm]. L-cysteine transport via diffusion (extracellular to periplasm), encoded by ompC or phoE or ompN or ompF.
- Cytidine [extraorganism] <-> Cytidine [periplasm]. cytidine transport via diffusion (extracellular to periplasm), encoded by ompC or phoE or ompN or ompF.
- D-Alanine [extraorganism] <-> D-Alanine [periplasm]. D-Alanine transport via diffusion (extracellular to periplasm), encoded by ompC or phoE or ompN or ompF.
- dAMP [extraorganism] <-> dAMP [periplasm]. dAMP transport via diffusion (extracellular to periplasm), encoded by ompC or phoE or ompN or ompF.
- 1,5-Diaminopentane [extraorganism] <-> 1,5-Diaminopentane [periplasm]. _1,5-Diaminopentane transport via diffusion (extracellular to periplasm), encoded by ompC or phoE or ompN or ompF.
- Decanoate (n-C10:0) [extraorganism] <-> Decanoate (n-C10:0) [periplasm]. Decanoate transport via diffusion (extracellular to periplasm), encoded by ompC or phoE or ompN or ompF.
- dCMP [extraorganism] <-> dCMP [periplasm]. dCMP transport via diffusion (extracellular to periplasm), encoded by ompC or phoE or ompN or ompF.
- 2-Dehydro-3-deoxy-D-gluconate [extraorganism] <-> 2-Dehydro-3-deoxy-D-gluconate [periplasm]. _2-dehydro-3-deoxy-D-gluconate transport via diffusion (extracellular to periplasm), encoded by ompC or phoE or ompN or ompF.
- dGMP [extraorganism] <-> dGMP [periplasm]. dGMP transport via diffusion (extracellular to periplasm), encoded by ompC or phoE or ompN or ompF.
- Deoxyguanosine [extraorganism] <-> Deoxyguanosine [periplasm]. deoxyguanosine transport via diffusion (extracellular to periplasm), encoded by ompC or phoE or ompN or ompF.
- Dihydroxyacetone [extraorganism] <-> Dihydroxyacetone [periplasm]. Dihydroxyacetone transport via diffusion (extracellular to periplasm), encoded by ompC or phoE or ompN or ompF.
- dIMP [extraorganism] <-> dIMP [periplasm]. dIMP transport via diffusion (extracellular to periplasm), encoded by phoE or ompF or ompC or ompN.
- Deoxyinosine [extraorganism] <-> Deoxyinosine [periplasm]. deoxyinosine transport via diffusion (extracellular to periplasm), encoded by ompC or phoE or ompN or ompF.
- Dimethyl sulfoxide [extraorganism] <-> Dimethyl sulfoxide [periplasm]. Dimethyl sulfoxide transport via diffusion (extracellular to periplasm), encoded by ompN or ompC or ompF or phoE.
- Dimethyl sulfide [extraorganism] <-> Dimethyl sulfide [periplasm]. Dimethyl sulfide transport via diffusion (extracellular to periplasm), encoded by ompC or phoE or ompN or ompF.
- Dopamine [extraorganism] <-> Dopamine [periplasm]. dopamine transport via diffusion (extracellular to periplasm), encoded by ompC or phoE or ompN or ompF.
- D-Serine [extraorganism] <-> D-Serine [periplasm]. D-serine transport via diffusion (extracellular to periplasm), encoded by ompC or phoE or ompN or ompF.
- dTMP [extraorganism] <-> dTMP [periplasm]. dTMP transport via diffusion (extracellular to periplasm), encoded by ompC or phoE or ompN or ompF.
- dUMP [extraorganism] <-> dUMP [periplasm]. dUMP transport via diffusion (extracellular to periplasm), encoded by ompC or phoE or ompN or ompF.
- D-Lactate [extraorganism] <-> D-Lactate [periplasm]. D-lactate transport via diffusion (extracellular to periplasm), encoded by ompC or phoE or ompN or ompF.
- Ethanolamine [extraorganism] <-> Ethanolamine [periplasm]. ethanolamine transport via diffusion (extracellular), encoded by ompC or phoE or ompN or ompF.
- ethanesulfonate [extraorganism] <-> ethanesulfonate [periplasm]. ethanesulfonate transport via diffusion (extracellular to periplasm), encoded by ompC or phoE or ompN or ompF.
- Ethanol [extraorganism] <-> Ethanol [periplasm]. ethanol transport via diffusion (extracellular to periplasm), encoded by ompC or phoE or ompN or ompF.
- D-Fructose 6-phosphate [extraorganism] <-> D-Fructose 6-phosphate [periplasm]. fructose 6-phosphate transport via diffusion (extracellular to periplasm), encoded by ompC or phoE or ompN or ompF.
- Formaldehyde [extraorganism] <-> Formaldehyde [periplasm]. formaldehyde transport via diffusion (extracellular to periplasm), encoded by ompC or phoE or ompN or ompF.
- Fe2+ [extraorganism] <-> Fe2+ [periplasm]. iron (II) transport via diffusion (extracellular to periplasm), encoded by ompF or ompN or phoE or ompC.
- Fe3+ [extraorganism] <-> Fe3+ [periplasm]. iron (III) transport via diffusion (extracellular to periplasm), encoded by ompC or phoE or ompN or ompF.
- Formate [extraorganism] <-> Formate [periplasm]. formate transport via diffusion (extracellular to periplasm), encoded by ompC or phoE or ompN or ompF.
- fructoselysine [extraorganism] <-> fructoselysine [periplasm]. fructoselysine transporter via diffusion (extracellular), encoded by ompC or phoE or ompN or ompF.
- D-Fructuronate [extraorganism] <-> D-Fructuronate [periplasm]. D-fructuronate transport via diffusion (extracellular), encoded by ompC or phoE or ompN or ompF.
- D-Fructose [extraorganism] <-> D-Fructose [periplasm]. D-fructose transport via diffusion (extracellular to periplasm), encoded by ompC or phoE or ompN or ompF.
- L-Fucose [extraorganism] <-> L-Fucose [periplasm]. L-fucose transport via diffusion (extracellular to periplasm), encoded by ompC or phoE or ompN or ompF.
- Fumarate [extraorganism] <-> Fumarate [periplasm]. Fumarate transport via diffusion (extracellular to periplasm), encoded by ompC or phoE or ompN or ompF.
- D-Glucose 1-phosphate [extraorganism] <-> D-Glucose 1-phosphate [periplasm]. D-glucose 1-phosphate transport via diffusion, encoded by ompC or phoE or ompN or ompF.
- sn-Glycero-3-phosphocholine [extraorganism] <-> sn-Glycero-3-phosphocholine [periplasm]. glycero-3-phosphocholine transport via diffusion (extracellular to periplasm), encoded by ompC or phoE or ompN or ompF.
- sn-Glycero-3-phosphoethanolamine [extraorganism] <-> sn-Glycero-3-phosphoethanolamine [periplasm]. glycero-3-phosphoethanolamine transport via diffusion (extracellular to periplasm), encoded by phoE or ompF or ompC or ompN.
- Glycerophosphoglycerol [extraorganism] <-> Glycerophosphoglycerol [periplasm]. glycerophoglycerol transport via diffusion (extracellular to periplasm), encoded by ompC or phoE or ompN or ompF.
- sn-Glycero-3-phospho-1-inositol [extraorganism] <-> sn-Glycero-3-phospho-1-inositol [periplasm]. glycero-3-phospho-1-inositol transport via diffusion (extracellular to periplasm), encoded by ompC or phoE or ompN or ompF.
- Glycerophosphoserine [extraorganism] <-> Glycerophosphoserine [periplasm]. glycerophosphserine transport via diffusion (extracellular to periplasm), encoded by phoE or ompF or ompC or ompN.
- D-Glucose 6-phosphate [extraorganism] <-> D-Glucose 6-phosphate [periplasm]. glucose 6-phosphate transport via diffusion (extracellular to periplasm), encoded by ompC or phoE or ompN or ompF.
- alpha-D-Galactose 1-phosphate [extraorganism] <-> alpha-D-Galactose 1-phosphate [periplasm]. D-galactose 1-phosphate transport via diffusion (extracellular to periplasm), encoded by ompC or phoE or ompN or ompF.
- beta D-Galactose [extraorganism] <-> beta D-Galactose [periplasm]. beta D-galactose transport via diffusion (extracellular to periplasm), encoded by ompC or phoE or ompN or ompF.
- L-Galactonate [extraorganism] <-> L-Galactonate [periplasm]. L-galactonate transport via diffusion (extracellular to periplasm), encoded by phoE or ompC or ompF or ompN.
- D-Galactonate [extraorganism] <-> D-Galactonate [periplasm]. D-galactonate transport via diffusion (extracellular to periplasm), encoded by ompC or phoE or ompN or ompF.
- D-Galactarate [extraorganism] <-> D-Galactarate [periplasm]. D-galactarte transport via diffusion (extracellular to periplasm), encoded by ompC or phoE or ompN or ompF.
- Galactitol [extraorganism] <-> Galactitol [periplasm]. Galactitol transport via diffusion (extracellular to periplasm), encoded by ompC or phoE or ompN or ompF.
- D-Galacturonate [extraorganism] <-> D-Galacturonate [periplasm]. D-galacturonate transport via diffusion (extracellular to periplasm), encoded by ompC or phoE or ompN or ompF.
- D-Galactose [extraorganism] <-> D-Galactose [periplasm]. D-galactose transport via diffusion (extracellular to periplasm), encoded by ompC or phoE or ompN or ompF.
- D-Glucosamine 6-phosphate [extraorganism] <-> D-Glucosamine 6-phosphate [periplasm]. D-glucosamine 6-phosphate transport via diffusion (extracellular to periplasm), encoded by ompC or phoE or ompN or ompF.
- D-Glucosamine [extraorganism] <-> D-Glucosamine [periplasm]. D-glucosamine transport via diffusion (extracellular to periplasm), encoded by ompC or phoE or ompN or ompF.
- gamma-butyrobetaine [extraorganism] <-> gamma-butyrobetaine [periplasm]. gamma-butyrobetaine transport via diffusion (extracellular to periplasm), encoded by ompC or phoE or ompN or ompF.
- GDP [extraorganism] <-> GDP [periplasm]. GDP transport via diffusion (extracellular to periplasm), encoded by phoE or ompN or ompF or ompC.
- D-Gluconate [extraorganism] <-> D-Gluconate [periplasm]. D-gluconate transport via diffusion (extracellular to periplasm), encoded by ompC or phoE or ompN or ompF.
- D-Glucarate [extraorganism] <-> D-Glucarate [periplasm]. D-glucarate transport via diffusion (extracellular to periplasm), encoded by ompC or phoE or ompN or ompF.
- D-Glucuronate 1-phosphate [extraorganism] <-> D-Glucuronate 1-phosphate [periplasm]. D-glucuronate 1-phosphate transport via diffusion (extracellular to periplasm), encoded by ompC or phoE or ompN or ompF.
- D-Glucuronate [extraorganism] <-> D-Glucuronate [periplasm]. D-glucuronat transport via diffusion (extracellular to periplasm), encoded by ompC or phoE or ompN or ompF.
- D-Glucose [extraorganism] <-> D-Glucose [periplasm]. glucose transport via diffusion (extracellular to periplasm), encoded by ompC or phoE or ompN or ompF.
- L-Glutamine [extraorganism] <-> L-Glutamine [periplasm]. L-glutamine transport via diffusion (extracellular to periplasm), encoded by ompC or phoE or ompN or ompF.
- L-Glutamate [extraorganism] <-> L-Glutamate [periplasm]. L-glutamate transport via diffusion (extracellular to periplasm), encoded by ompC or phoE or ompN or ompF.
- D-Glyceraldehyde [extraorganism] <-> D-Glyceraldehyde [periplasm]. Glyceraldehyde transport via diffusion (extracellular to periplasm), encoded by ompC or phoE or ompN or ompF.